A KEGG organism pathway
Organism: Psychrobacter sp. PAMC27889 (Prokaryotes > Bacteria > other Gammaproteobacteria > Psychrobacter)
The steps and any description are KEGG's general ones. This genome's genes are matched to them by orthology.
Only part of this genome's gene assignments is listed here.

## Reaction sequence 1
1. Pyruvate => (S)-2-Acetolactate. (S)-2-Acetolactate + CO2 <=> 2 Pyruvate (R00226, EC 2.2.1.6). Catalysed by acetolactate synthase I/II/III large subunit: E5677_05285, E5677_10380; acetolactate synthase I/III small subunit: ilvN (E5677_10375).
2. (S)-2-Acetolactate <=> 3-Hydroxy-3-methyl-2-oxobutanoic acid (R05071, EC 1.1.1.86). Catalysed by ketol-acid reductoisomerase: ilvC (E5677_10370).
3. 3-Hydroxy-3-methyl-2-oxobutanoic acid => (R)-2,3-Dihydroxy-3-methylbutanoate. (R)-2,3-Dihydroxy-3-methylbutanoate + NADP+ <=> 3-Hydroxy-3-methyl-2-oxobutanoic acid + NADPH + H+ (R04440, EC 1.1.1.86). Catalysed by ketol-acid reductoisomerase: ilvC.
* Alternative to steps 2-3: (S)-2-Acetolactate => (R)-2,3-Dihydroxy-3-methylbutanoate. (R)-2,3-Dihydroxy-3-methylbutanoate + NADP+ <=> (S)-2-Acetolactate + NADPH + H+ (R04439, EC 1.1.1.86). Catalysed by ketol-acid reductoisomerase: ilvC.
4. (R)-2,3-Dihydroxy-3-methylbutanoate => 3-Methyl-2-oxobutanoic acid. (R)-2,3-Dihydroxy-3-methylbutanoate <=> 3-Methyl-2-oxobutanoic acid + H2O (R04441, EC 4.2.1.9). Catalysed by dihydroxy-acid dehydratase: ilvD (E5677_08210).
5. 3-Methyl-2-oxobutanoic acid <=> L-Valine. L-Valine + 2-Oxoglutarate <=> 3-Methyl-2-oxobutanoic acid + L-Glutamate (R01214, EC 2.6.1.42). Catalysed by branched-chain amino acid aminotransferase: E5677_07715.
6. New starting compound: 2-Oxobutanoate => (S)-2-Aceto-2-hydroxybutanoate. Pyruvate + 2-Oxobutanoate <=> (S)-2-Aceto-2-hydroxybutanoate + CO2 (R08648, EC 2.2.1.6). Catalysed by acetolactate synthase I/II/III large subunit: E5677_05285, E5677_10380; acetolactate synthase I/III small subunit: ilvN.
7. (S)-2-Aceto-2-hydroxybutanoate <=> (R)-3-Hydroxy-3-methyl-2-oxopentanoate (R05069, EC 1.1.1.86). Catalysed by ketol-acid reductoisomerase: ilvC.
8. (R)-3-Hydroxy-3-methyl-2-oxopentanoate => (R)-2,3-Dihydroxy-3-methylpentanoate. (R)-2,3-Dihydroxy-3-methylpentanoate + NADP+ <=> (R)-3-Hydroxy-3-methyl-2-oxopentanoate + NADPH + H+ (R05068, EC 1.1.1.86). Catalysed by ketol-acid reductoisomerase: ilvC.
9. (R)-2,3-Dihydroxy-3-methylpentanoate => (S)-3-Methyl-2-oxopentanoic acid. (R)-2,3-Dihydroxy-3-methylpentanoate <=> (S)-3-Methyl-2-oxopentanoic acid + H2O (R05070, EC 4.2.1.9). Catalysed by dihydroxy-acid dehydratase: ilvD.
10. (S)-3-Methyl-2-oxopentanoic acid <=> L-Isoleucine. L-Isoleucine + 2-Oxoglutarate <=> (S)-3-Methyl-2-oxopentanoic acid + L-Glutamate (R02199, EC 2.6.1.42). Catalysed by branched-chain amino acid aminotransferase: E5677_07715.

## Reaction sequence 2
1. Oxaloacetate + Acetyl-CoA => Citrate. Citrate + CoA <=> Acetyl-CoA + H2O + Oxaloacetate (R00351, EC 2.3.3.1, 2.3.3.5). Catalysed by citrate synthase: gltA (E5677_12855); 2-methylcitrate synthase: prpC (E5677_06760).
2. Citrate => Isocitrate. Citrate <=> cis-Aconitate + H2O (R01325, EC 4.2.1.3). Catalysed by aconitate hydratase: acnA (E5677_00250); aconitate hydratase 2 / 2-methylisocitrate dehydratase: acnB (E5677_04095). Then: Isocitrate <=> cis-Aconitate + H2O (R01900, EC 4.2.1.3). Catalysed by aconitate hydratase: acnA; aconitate hydratase 2 / 2-methylisocitrate dehydratase: acnB. Alternatively: Citrate <=> Isocitrate (R01324, EC 4.2.1.3). Catalysed by aconitate hydratase: acnA; aconitate hydratase 2 / 2-methylisocitrate dehydratase: acnB.
3. Isocitrate => 2-Oxoglutarate. Isocitrate + NADP+ <=> Oxalosuccinate + NADPH + H+ (R01899, EC 1.1.1.42). Catalysed by isocitrate dehydrogenase: E5677_11640, E5677_11645. Then: Oxalosuccinate <=> 2-Oxoglutarate + CO2 (R00268, EC 1.1.1.42). Catalysed by isocitrate dehydrogenase: E5677_11640, E5677_11645. Alternatively: Isocitrate + NADP+ <=> 2-Oxoglutarate + CO2 + NADPH + H+ (R00267, EC 1.1.1.42). Catalysed by isocitrate dehydrogenase: E5677_11640, E5677_11645.

## Reaction sequence 3
1. L-Glutamate => N-Acetyl-L-glutamate. Acetyl-CoA + L-Glutamate <=> CoA + N-Acetyl-L-glutamate (R00259, EC 2.3.1.1). Catalysed by glutamate N-acetyltransferase / amino-acid N-acetyltransferase: argJ (E5677_07595); amino-acid N-acetyltransferase: E5677_00085.
2. N-Acetyl-L-glutamate => N-Acetyl-L-glutamate 5-phosphate. ATP + N-Acetyl-L-glutamate <=> ADP + N-Acetyl-L-glutamate 5-phosphate (R02649, EC 2.7.2.8). Catalysed by acetylglutamate kinase: argB (E5677_10035).
3. N-Acetyl-L-glutamate 5-phosphate => N-Acetyl-L-glutamate 5-semialdehyde. N-Acetyl-L-glutamate 5-semialdehyde + Orthophosphate + NADP+ <=> N-Acetyl-L-glutamate 5-phosphate + NADPH + H+ (R03443, EC 1.2.1.38). Catalysed by N-acetyl-gamma-glutamyl-phosphate reductase: E5677_09210.
4. N-Acetyl-L-glutamate 5-semialdehyde => N-Acetylornithine. N-Acetylornithine + 2-Oxoglutarate <=> N-Acetyl-L-glutamate 5-semialdehyde + L-Glutamate (R02283, EC 2.6.1.11). Catalysed by acetylornithine/N-succinyldiaminopimelate aminotransferase: E5677_06395.
5. N-Acetylornithine => L-Ornithine. N-Acetylornithine + H2O <=> Acetate + L-Ornithine (R00669, EC 3.5.1.16). Catalysed by acetylornithine deacetylase: argE (E5677_02040), argE (E5677_06665). Alternatively: N-Acetylornithine + L-Glutamate <=> L-Ornithine + N-Acetyl-L-glutamate (R02282, EC 2.3.1.35). Catalysed by glutamate N-acetyltransferase / amino-acid N-acetyltransferase: argJ.

## Reaction sequence 4
1. 3-Methyl-2-oxobutanoic acid + Acetyl-CoA => alpha-Isopropylmalate. alpha-Isopropylmalate + CoA <=> Acetyl-CoA + 3-Methyl-2-oxobutanoic acid + H2O (R01213, EC 2.3.3.13). Catalysed by 2-isopropylmalate synthase: leuA (E5677_07790).
2. alpha-Isopropylmalate => (2R,3S)-3-Isopropylmalate. alpha-Isopropylmalate <=> 2-Isopropylmaleate + H2O (R03968, EC 4.2.1.33). Catalysed by 3-isopropylmalate/(R)-2-methylmalate dehydratase large subunit: leuC (E5677_08710); 3-isopropylmalate/(R)-2-methylmalate dehydratase small subunit: leuD (E5677_08705). Then: (2R,3S)-3-Isopropylmalate <=> 2-Isopropylmaleate + H2O (R04001, EC 4.2.1.33). Catalysed by 3-isopropylmalate/(R)-2-methylmalate dehydratase large subunit: leuC; 3-isopropylmalate/(R)-2-methylmalate dehydratase small subunit: leuD.
3. (2R,3S)-3-Isopropylmalate => 4-Methyl-2-oxopentanoate. (2R,3S)-3-Isopropylmalate + NAD+ <=> (2S)-2-Isopropyl-3-oxosuccinate + NADH + H+ (R04426, EC 1.1.1.85). Catalysed by 3-isopropylmalate dehydrogenase: leuB (E5677_08695). Then: 4-Methyl-2-oxopentanoate + CO2 <=> (2S)-2-Isopropyl-3-oxosuccinate (R01652). Non-enzymatic.

## Reaction sequence 5 (genes listed for only part of it)
1. L-Aspartate => 4-Phospho-L-aspartate. ATP + L-Aspartate <=> ADP + 4-Phospho-L-aspartate (R00480, EC 2.7.2.4). Catalysed by aspartate kinase: E5677_09005.
2. 4-Phospho-L-aspartate => L-Aspartate 4-semialdehyde. L-Aspartate 4-semialdehyde + Orthophosphate + NADP+ <=> 4-Phospho-L-aspartate + NADPH + H+ (R02291, EC 1.2.1.11). Catalysed by aspartate-semialdehyde dehydrogenase: asd (E5677_09315).
3. L-Aspartate 4-semialdehyde => L-2,4-Diaminobutanoate. L-Glutamate + L-Aspartate 4-semialdehyde <=> 2-Oxoglutarate + L-2,4-Diaminobutanoate (R06977, EC 2.6.1.76). Catalysed by diaminobutyrate-2-oxoglutarate transaminase: E5677_07310.
4. L-2,4-Diaminobutanoate => N(gamma)-Acetyldiaminobutyrate. Reaction R06978.
5. N(gamma)-Acetyldiaminobutyrate => Ectoine. Reaction R06979.

## Reaction sequence 6 (genes listed for only part of it)
1. Pyruvate => (R)-2-Methylmalate. Reaction R07399.
2. (R)-2-Methylmalate => 2-Methylmaleate. (R)-2-Methylmalate <=> 2-Methylmaleate + H2O (R03896, EC 4.2.1.35). Catalysed by 3-isopropylmalate/(R)-2-methylmalate dehydratase large subunit: leuC; 3-isopropylmalate/(R)-2-methylmalate dehydratase small subunit: leuD.
3. 2-Methylmaleate => D-erythro-3-Methylmalate. 2-Methylmaleate + H2O <=> D-erythro-3-Methylmalate (R03898, EC 4.2.1.35). Catalysed by 3-isopropylmalate/(R)-2-methylmalate dehydratase large subunit: leuC; 3-isopropylmalate/(R)-2-methylmalate dehydratase small subunit: leuD.
4. D-erythro-3-Methylmalate => 2-Oxobutanoate. 2-Oxobutanoate + CO2 + NADH + H+ <=> D-erythro-3-Methylmalate + NAD+ (R00994, EC 1.1.1.85). Catalysed by 3-isopropylmalate dehydrogenase: leuB.

## Further reactions
* 2-Oxoglutarate <=> L-Glutamate. L-Alanine + 2-Oxoglutarate <=> Pyruvate + L-Glutamate (R00258, EC 2.6.1.2). Catalysed by alanine-synthesizing transaminase: E5677_03925.
* Links 2-Oxoglutarate + L-Phenylalanine and L-Glutamate + Phenylpyruvate. L-Phenylalanine + 2-Oxoglutarate <=> Phenylpyruvate + L-Glutamate (R00694, EC 2.6.1.1). Catalysed by aspartate aminotransferase: E5677_03970; aspartate aminotransferase: E5677_10265.
* Links 2-Oxoglutarate + L-Tyrosine and L-Glutamate + 3-(4-Hydroxyphenyl)pyruvate. L-Tyrosine + 2-Oxoglutarate <=> 3-(4-Hydroxyphenyl)pyruvate + L-Glutamate (R00734, EC 2.6.1.1). Catalysed by aspartate aminotransferase: E5677_03970; aspartate aminotransferase: E5677_10265.
* 2-Oxoglutarate => Succinyl-CoA. 2-Oxoglutarate + CoA + NAD+ <=> Succinyl-CoA + CO2 + NADH + H+ (R08549, EC 1.2.1.105). Catalysed by 2-oxoglutarate dehydrogenase E1 component: E5677_12830; dihydrolipoyl dehydrogenase: E5677_04180, lpdA (E5677_12820); 2-oxoglutarate dehydrogenase E2 component (dihydrolipoamide succinyltransferase): odhB (E5677_12825).
* 2-Oxoadipate => Glutaryl-CoA. 2-Oxoadipate + CoA + NAD+ <=> Glutaryl-CoA + CO2 + NADH + H+ (R01933, EC 1.2.1.-). Catalysed by dihydrolipoyl dehydrogenase: E5677_04180, lpdA; 2-oxoglutarate dehydrogenase E2 component (dihydrolipoamide succinyltransferase): odhB.
* Pyruvate => Acetyl-CoA. Pyruvate + CoA + NAD+ <=> Acetyl-CoA + CO2 + NADH + H+ (R00209, EC 1.2.1.104). Catalysed by pyruvate dehydrogenase E1 component: aceE (E5677_08330); dihydrolipoyl dehydrogenase: E5677_04180, lpdA; pyruvate dehydrogenase E2 component (dihydrolipoyllysine-residue acetyltransferase): E5677_08325.
* 3-Methyl-2-oxobutanoic acid => 2-Methylpropanoyl-CoA. 3-Methyl-2-oxobutanoic acid + CoA + NAD+ <=> 2-Methylpropanoyl-CoA + CO2 + NADH + H+ (R01210, EC 1.2.1.25). Catalysed by dihydrolipoyl dehydrogenase: E5677_04180, lpdA.
* 2-Oxobutanoate <=> (S)-2-Aminobutanoate. (S)-2-Aminobutanoate + 2-Oxoglutarate <=> 2-Oxobutanoate + L-Glutamate (R10991, EC 2.6.1.42). Catalysed by branched-chain amino acid aminotransferase: E5677_07715.
* (S)-3-Methyl-2-oxopentanoic acid => (S)-2-Methylbutanoyl-CoA. (S)-3-Methyl-2-oxopentanoic acid + CoA + NAD+ <=> (S)-2-Methylbutanoyl-CoA + CO2 + NADH + H+ (R03171, EC 1.2.1.25). Catalysed by dihydrolipoyl dehydrogenase: E5677_04180, lpdA.
* Oxaloacetate <=> L-Aspartate. L-Aspartate + 2-Oxoglutarate <=> Oxaloacetate + L-Glutamate (R00355, EC 2.6.1.1). Catalysed by aspartate aminotransferase: E5677_03970; aspartate aminotransferase: E5677_10265.
* alpha-Isopropylmalate => (2R,3S)-3-Isopropylmalate. (2R,3S)-3-Isopropylmalate <=> alpha-Isopropylmalate (R10170, EC 4.2.1.33). Catalysed by 3-isopropylmalate/(R)-2-methylmalate dehydratase large subunit: leuC; 3-isopropylmalate/(R)-2-methylmalate dehydratase small subunit: leuD.
* (2R,3S)-3-Isopropylmalate => 4-Methyl-2-oxopentanoate. (2R,3S)-3-Isopropylmalate + NAD+ <=> 4-Methyl-2-oxopentanoate + CO2 + NADH + H+ (R10052, EC 1.1.1.85). Catalysed by 3-isopropylmalate dehydrogenase: leuB.
* 4-Methyl-2-oxopentanoate <=> L-Leucine. L-Leucine + 2-Oxoglutarate <=> 4-Methyl-2-oxopentanoate + L-Glutamate (R01090, EC 2.6.1.42). Catalysed by branched-chain amino acid aminotransferase: E5677_07715.
* 4-Methyl-2-oxopentanoate => 3-Methylbutanoyl-CoA. 4-Methyl-2-oxopentanoate + CoA + NAD+ <=> 3-Methylbutanoyl-CoA + CO2 + NADH + H+ (R01651, EC 1.2.1.25). Catalysed by dihydrolipoyl dehydrogenase: E5677_04180, lpdA.
* 2-(2'-Methylthio)ethylmalic acid <=> 3-(2'-Methylthio)ethylmalic acid (R08620, EC 4.2.1.170). Catalysed by 3-isopropylmalate/(R)-2-methylmalate dehydratase large subunit: leuC.
* Links 2-Oxo-5-methylthiopentanoic acid and Homomethionine. 2-Oxo-5-methylthiopentanoic acid + L-Amino acid <=> Homomethionine + 2-Oxo acid (R08622, EC 2.6.1.-). Catalysed by branched-chain amino acid aminotransferase: E5677_07715.
* 2-(3'-Methylthio)propylmalic acid <=> 3-(3'-Methylthio)propylmalic acid (R08624, EC 4.2.1.170). Catalysed by 3-isopropylmalate/(R)-2-methylmalate dehydratase large subunit: leuC.
* Links 2-Oxo-6-methylthiohexanoic acid and Dihomomethionine. 2-Oxo-6-methylthiohexanoic acid + L-Amino acid <=> Dihomomethionine + 2-Oxo acid (R08626, EC 2.6.1.-). Catalysed by branched-chain amino acid aminotransferase: E5677_07715.
* 2-(4'-Methylthio)butylmalic acid <=> 3-(4'-Methylthio)butylmalic acid (R08628, EC 4.2.1.170). Catalysed by 3-isopropylmalate/(R)-2-methylmalate dehydratase large subunit: leuC.
* 2-(5'-Methylthio)pentylmalic acid <=> 3-(5'-Methylthio)pentylmalic acid (R08634, EC 4.2.1.170). Catalysed by 3-isopropylmalate/(R)-2-methylmalate dehydratase large subunit: leuC.
* 2-(6'-Methylthio)hexylmalic acid <=> 3-(6'-Methylthio)hexylmalic acid (R08641, EC 4.2.1.170). Catalysed by 3-isopropylmalate/(R)-2-methylmalate dehydratase large subunit: leuC.
* 2-(7'-Methylthio)heptylmalic acid <=> 3-(7'-Methylthio)heptylmalic acid (R08645, EC 4.2.1.170). Catalysed by 3-isopropylmalate/(R)-2-methylmalate dehydratase large subunit: leuC.

The pathway described above: 2-Oxocarboxylic acid metabolism - Psychrobacter sp. PAMC27889
KEGG pathway psyp01210
Class: Pathway map

2-Oxocarboxylic acids, also called 2-oxo acids and alpha-keto acids, are the most elementary set of metabolites that includes pyruvate (2-oxopropanoate), 2-oxobutanoate, oxaloacetate (2-oxosuccinate) and 2-oxoglutarate. This diagram illustrates the architecture of chain extension and modification reaction modules for 2-oxocarboxylic acids. The chain extension module RM001 is a tricarboxylic pathway where acetyl-CoA derived carbon is used to extend the chain length by one. The chain modification modules RM002 (including RM032) and RM033, together with a reductive amination step (RC00006 or RC00036), generate basic and branched-chain amino acids, respectively. The modification module RM030 is used in the biosynthesis of glucosinolates, a class of plant secondary metabolites, for conversion to oxime followed by addition of thio-glucose moiety. Furthermore, the chain extension from 2-oxoadipate to 2-oxosuberate is followed by coenzyme B biosynthesis in methonogenic archaea.

## Modules complete in this genome
* Valine/isoleucine biosynthesis, pyruvate => valine / 2-oxobutanoate => isoleucine (M00019)
* Ornithine biosynthesis, glutamate => ornithine (M00028)
* Citrate cycle, first carbon oxidation, oxaloacetate => 2-oxoglutarate (M00010)
* Citrate cycle, second carbon oxidation, 2-oxoglutarate => oxaloacetate (M00011)
* Leucine biosynthesis, 2-oxoisovalerate => 2-oxoisocaproate (M00432)
* Pyruvate oxidation, pyruvate => acetyl-CoA (M00307)
